# Cardiolipin Biosynthesis CL(18:1(9Z)/16:1(9Z)/22:5(4Z,7Z,10Z,13Z,16Z)/22:5(4Z,7Z,10Z,13Z,16Z)) (SMP0094412, PW095433)

Organism: Rattus norvegicus
Category: Metabolic

## Description
Cardiolipin (CL) is an important component of the inner mitochondrial membrane where it constitutes about 20% of the total lipid composition. It is essential for the optimal function of numerous enzymes that are involved in mitochondrial energy metabolism (Wikipedia). Cardiolipin biosynthesis occurs mainly in the mitochondria, but there also exists an alternative synthesis route for CDP-diacylglycerol that takes place in the endoplasmic reticulum. This second route may supplement this pathway. All membrane-localized enzymes are coloured dark green in the image. First, dihydroxyacetone phosphate (or glycerone phosphate) from glycolysis is used by the cytosolic enzyme glycerol-3-phosphate dehydrogenase [NAD(+)] to synthesize sn-glycerol 3-phosphate. Second, the mitochondrial outer membrane enzyme glycerol-3-phosphate acyltransferase esterifies an acyl-group to the sn-1 position of sn-glycerol 3-phosphate to form 1-acyl-sn-glycerol 3-phosphate (lysophosphatidic acid or LPA). Third, the enzyme 1-acyl-sn-glycerol-3-phosphate acyltransferase converts LPA into phosphatidic acid (PA or 1,2-diacyl-sn-glycerol 3-phosphate) by esterifying an acyl-group to the sn-2 position of the glycerol backbone. PA is then transferred to the inner mitochondrial membrane to continue cardiolipin synthesis. Fourth, magnesium-dependent phosphatidate cytidylyltransferase catalyzes the conversion of PA into CDP-diacylglycerol. Fifth, CDP-diacylglycerol--glycerol-3-phosphate 3-phosphatidyltransferase synthesizes phosphatidylglycerophosphate (PGP). Sixth, phosphatidylglycerophosphatase and protein-tyrosine phosphatase dephosphorylates PGP to form phosphatidylglycerol (PG). Last, cardiolipin synthase catalyzes the synthesis of cardiolipin by transferring a phosphatidyl group from a second CDP-diacylglycerol to PG. It requires a divalent metal cation cofactor.

## Proteins
Phosphatidate cytidylyltransferase (Cds2, G3V8W2); Phosphatidylglycerophosphatase and protein-tyrosine phosphatase 1 (Ptpmt1, G3V7B6); CDP-diacylglycerol--glycerol-3-phosphate 3-phosphatidyltransferase (Pgs1, D4A5W8); Cardiolipin synthase (CMP-forming) (Crls1, Q5U2V5); Glycerol-3-phosphate dehydrogenase [NAD(+)] (Gpd1l, D3ZAP9); Glycerol-3-phosphate acyltransferase 2, mitochondrial (Gpat2, D3ZI76); 1-acylglycerol-3-phosphate O-acyltransferase 1

## Metabolites
CDP-DG(18:1(9Z)/16:1(9Z)); CDP-DG(22:5(4Z,7Z,10Z,13Z,16Z)/22:5(4Z,7Z,10Z,13Z,16Z)); CL(18:1(9Z)/16:1(9Z)/22:5(4Z,7Z,10Z,13Z,16Z)/22:5(4Z,7Z,10Z,13Z,16Z)); Coenzyme A; Cytidine monophosphate; Cytidine triphosphate; Dihydroxyacetone phosphate; Glycerol 3-phosphate; Hydrogen Ion; LPA(18:1(9Z)/0:0); NAD; NADH; Oleoyl-CoA; PA(18:1(9Z)/16:1(9Z)); PG(18:1(9Z)/16:1(9Z)); PGP(18:1(9Z)/16:1(9Z)); Palmitoleyl-CoA; Phosphate; Pyrophosphate; Water

## Reactions and transport
1. NADH + Dihydroxyacetone phosphate + Hydrogen Ion => NAD + Glycerol 3-phosphate; catalysed by Glycerol-3-phosphate dehydrogenase [NAD(+)], cytoplasmic (Gpd1l)
2. Oleoyl-CoA + Glycerol 3-phosphate => Coenzyme A + LPA(18:1(9Z)/0:0); catalysed by Glycerol-3-phosphate acyltransferase 2, mitochondrial (Gpat2)
3. LPA(18:1(9Z)/0:0) + Palmitoleyl-CoA => Coenzyme A + PA(18:1(9Z)/16:1(9Z)); catalysed by 1-acylglycerol-3-phosphate O-acyltransferase 1
4. Transport: PA(18:1(9Z)/16:1(9Z)) [Mitochondrial Outer Membrane] => PA(18:1(9Z)/16:1(9Z)) [Mitochondrial Inner Membrane]
5. PA(18:1(9Z)/16:1(9Z)) + Cytidine triphosphate => CDP-DG(18:1(9Z)/16:1(9Z)) + Pyrophosphate; catalysed by Phosphatidate cytidylyltransferase (Cds2); EC 2.7.7.41
6. CDP-DG(18:1(9Z)/16:1(9Z)) + Glycerol 3-phosphate => Cytidine monophosphate + PGP(18:1(9Z)/16:1(9Z)); catalysed by CDP-diacylglycerol--glycerol-3-phosphate 3-phosphatidyltransferase (Pgs1); EC 2.7.8.5
7. PGP(18:1(9Z)/16:1(9Z)) + Water => PG(18:1(9Z)/16:1(9Z)) + Phosphate; catalysed by Phosphatidylglycerophosphatase and protein-tyrosine phosphatase 1 (Ptpmt1)
8. CDP-DG(22:5(4Z,7Z,10Z,13Z,16Z)/22:5(4Z,7Z,10Z,13Z,16Z)) + PG(18:1(9Z)/16:1(9Z)) => Cytidine monophosphate + CL(18:1(9Z)/16:1(9Z)/22:5(4Z,7Z,10Z,13Z,16Z)/22:5(4Z,7Z,10Z,13Z,16Z)); catalysed by Cardiolipin synthase (CMP-forming) (Crls1)

## Linked pathways
Glycolysis via Dihydroxyacetone phosphate